A_muciniphila_BAA835 (cumbof/muODE): glycogen degradation II
Organism: an organism or community that the file does not name
14 reactions and 3 genes.

1. D-Ribose 1,5-phosphomutase, EC 5.4.2.2
   Ribose 1-phosphate <-> ribose-5-phosphate  (cytosol)
   Genes: NC_010655_1_156

2. alpha-D-Hexose 1-phosphate 1,6-phosphomutase, EC 5.4.2.2
   alpha-D-Hexose 1-phosphate <-> alpha-D-Hexose 6-phosphate  (cytosol)
   Genes: NC_010655_1_156

3. Dextrin 6-alpha-D-glucanohydrolase, EC 3.2.1.33, 2.4.1.25
   H2O + Starch -> D-Glucose + Amylose  (cytosol)
   Genes: NC_010655_1_1624

4. Amylomaltase (maltotriose), EC 2.4.1.25
   Maltose + Amylotriose <-> D-Glucose + Maltotetraose  (cytosol)
   Genes: NC_010655_1_1624

5. Amylomaltase (maltotetraose), EC 2.4.1.25
   Maltose + Maltotetraose <-> D-Glucose + Maltopentaose  (cytosol)
   Genes: NC_010655_1_1624

6. Amylomaltase (maltopentaose), EC 2.4.1.25
   Maltose + Maltopentaose <-> D-Glucose + Maltohexaose  (cytosol)
   Genes: NC_010655_1_1624

7. Amylomaltase (maltohexaose), EC 2.4.1.25
   Maltose + Maltohexaose <-> D-Glucose + Maltoheptaose  (cytosol)
   Genes: NC_010655_1_1624

8. 1,4-alpha-D-Glucan:orthophosphate alpha-D-glucosyltransferase, EC 2.4.1.1
   Phosphate + Starch -> Glucose-1-phosphate + Amylose  (cytosol)
   Genes: NC_010655_1_236

9. alpha-D-Glucose 1-phosphate 1,6-phosphomutase, EC 5.4.2.2
   Glucose-1-phosphate <-> D-glucose-6-phosphate  (cytosol)
   Genes: NC_010655_1_156

10. glycogen phosphorylase, EC 2.4.1.1
   Phosphate + branching glycogen <-> Glucose-1-phosphate + glycogen(n-1)branch  (cytosol)
   Genes: NC_010655_1_236

11. alpha-D-glucose 1,6-phosphomutase, EC 5.4.2.2
   Glucose-1-phosphate <-> beta-D-Glucose 6-phosphate  (cytosol)
   Genes: NC_010655_1_156

12. D-Ribose 1,5-phosphomutase, EC 5.4.2.2
   Ribose 1-phosphate <-> alpha-D-Ribose 5-phosphate  (cytosol)
   Genes: NC_010655_1_156

13. R06158, EC 3.2.1.33, 2.4.1.25
   H2O + Dextrin -> Amylose + ALPHA-D-GLUCOSE  (cytosol)
   Genes: NC_010655_1_1624

14. R06185, EC 2.4.1.1
   Phosphate + Dextrin -> Glucose-1-phosphate + Amylose  (cytosol)
   Genes: NC_010655_1_236

Genes: NC_010655_1_156, NC_010655_1_1624, NC_010655_1_236